Glycerophospholipid metabolism in Staphylococcus aureus (strain Mu3 / ATCC 700698)
Subsystem of Path2Models BMID000000141219, a genome-scale metabolic model of Staphylococcus aureus (strain Mu3 / ATCC 700698). It holds 18 reactions and 17 genes.
The model assigns no subsystems; reactions are grouped by the KEGG pathway of their KEGG reaction, so a group may be only a fragment of its pathway. Arrows are two-way because the pipeline did not curate directions.

1. sn-Glycero-3-phosphoethanolamine glycerophosphohydrolase, EC 3.1.4.2, 3.1.4.46
   H2O + sn-glycero-3-phosphoethanolamine zwitterion ⇌ H(+) + ethanolamine + sn-glycerol 3-phosphate(2-)  (intracellular)
   Genes: SAHV_0038 or SAHV_0227 or SAHV_0954 or SAHV_1112 or SAHV_1707

2. acyl-CoA:sn-glycerol-3-phosphate 1-O-acyltransferase, EC 2.3.1.15
   CoA + 1-acyl-sn-glycerol 3-phosphate ⇌ acyl-CoA + sn-glycerol 3-phosphate(2-)  (intracellular)
   Genes: SAHV_1219 or SAHV_1341

3. acyl-CoA:1-acyl-sn-glycerol-3-phosphate 2-O-acyltransferase, EC 2.3.1.51
   a 1,2-diacylglycerol-3-phosphate + CoA ⇌ 1-acyl-sn-glycerol 3-phosphate + acyl-CoA  (intracellular)
   Genes: SAHV_1713

4. Phosphatidylglycerol cholinephosphohydrolase, EC 3.1.4.3
   H2O + sn-glycerol 3-phosphate(2-) ⇌ H(+) + 1,2-diacyl-sn-glycerol + sn-glycerol 3-phosphate(2-)  (intracellular)
   Genes: SAHV_1989

5. ATP:1,2-diacylglycerol 3-phosphotransferase, EC 2.7.1.107
   H(+) + a 1,2-diacylglycerol-3-phosphate + ADP ⇌ ATP + 1,2-diacyl-sn-glycerol  (intracellular)
   Genes: SAHV_1556

6. Phosphatidylcholine cholinephosphohydrolase, EC 3.1.4.3
   H(+) + choline phosphate + 1,2-diacyl-sn-glycerol ⇌ a 1,2-diacyl-sn-glycero-3-phosphocholine + H2O  (intracellular)
   Genes: SAHV_1989

7. Phosphatidylethanolamine ethanolaminephosphohydrolase, EC 3.1.4.3
   H2O + sn-glycero-3-phosphoethanolamine zwitterion ⇌ phosphoethanolamine + 1,2-diacyl-sn-glycerol  (intracellular)
   Genes: SAHV_1989

8. 1,2-diacyl-sn-glycerol 3-phosphate phosphohydrolase, EC 3.1.3.4, 3.1.3.81
   1,2-diacyl-sn-glycerol + phosphate ⇌ a 1,2-diacylglycerol-3-phosphate + H2O  (intracellular)
   Genes: SAHV_1556

9. CTP:phosphatidate cytidyltransferase, EC 2.7.7.41
   H(+) + diphosphate(3-) + a CDP-diacylglycerol ⇌ H(+) + a 1,2-diacylglycerol-3-phosphate + CTP(3-)  (intracellular)
   Genes: SAHV_1251

10. CTP:1,2-diacyl-sn-glycerol 3-phosphotransferase, EC 2.7.1.174
   H(+) + a 1,2-diacylglycerol-3-phosphate + CDP ⇌ 1,2-diacyl-sn-glycerol + CTP(3-)  (intracellular)
   Genes: SAHV_1556

11. CTP:sn-glycerol-3-phosphate cytidylyltransferase, EC 2.7.7.39
   H(+) + diphosphate(3-) + CDP-glycerol(2-) ⇌ H(+) + CTP(3-) + sn-glycerol 3-phosphate(2-)  (intracellular)
   Genes: SAHV_0638

12. sn-Glycerol-3-phosphate:NAD+ 2-oxidoreductase, EC 1.1.1.261, 1.1.1.8, 1.1.1.94
   H(+) + NADH(2-) + glycerone phosphate ⇌ sn-glycerol 3-phosphate(2-) + NAD(+)  (intracellular)
   Genes: SAHV_1462

13. sn-Glycerol-3-phosphate:NADP+ 2-oxidoreductase, EC 1.1.1.261, 1.1.1.94
   H(+) + NADPH + glycerone phosphate ⇌ NADP(+) + sn-glycerol 3-phosphate(2-)  (intracellular)
   Genes: SAHV_1462

14. sn-Glycerol-3-phosphate:(acceptor) 2-oxidoreductase, EC 1.1.5.3, 1.1.99.5
   H(+) + sn-glycerol 3-phosphate(2-) + FAD ⇌ H(+) + FADH2 + glycerone phosphate  (intracellular)
   Genes: SAHV_1291

15. sn-Glycero-3-phosphocholine glycerophosphohydrolase, EC 3.1.4.2, 3.1.4.46
   H2O + L-alpha-glycerophosphocholine ⇌ H(+) + sn-glycerol 3-phosphate(2-) + choline  (intracellular)
   Genes: SAHV_0038 or SAHV_0227 or SAHV_0954 or SAHV_1112 or SAHV_1707

16. CDP-diacylglycerol:sn-glycerol-3-phosphate 3-phosphatidyltransferase, EC 2.7.8.5
   H(+) + CMP + 3-(3-sn-phosphatidyl)-sn-glycerol 1-phosphate ⇌ a CDP-diacylglycerol + sn-glycerol 3-phosphate(2-)  (intracellular)
   Genes: SAHV_1273

17. CDP-diacylglycerol:phosphatidylglycerol 3-phosphatidyltransferase, EC 2.7.8.-, 2.7.8.5
   H(+) + CMP + a cardiolipin ⇌ a CDP-diacylglycerol + sn-glycerol 3-phosphate(2-)  (intracellular)
   Genes: SAHV_1306 or SAHV_2073

18. R07390, EC 2.7.8.-
   alditol + a cardiolipin ⇌ 2 sn-glycerol 3-phosphate(2-)  (intracellular)
   Genes: SAHV_1306 or SAHV_2073